menaquinol-12 biosynthesis in an organism or community that the file does not name
Subsystem of Fischerella-sp-NIES-3754 (paromita98/RECONSTRUCTION-OF-GENOME-SCALE-METABOLIC-MODEL), a genome-scale metabolic model of an organism or community that the file does not name. It holds 3 reactions.

reaction | equation | compartment | EC | gene rule | PMID
rxn04674 | S-Adenosyl-L-methionine + Demethylphylloquinone → H+ + S-Adenosyl-homocysteine + Vitamin K1 | cytosol | 2.1.1.163 | - | -
S-adenosylmethione:2-demthylmenaquinole methyltransferase (menaquinone 8) | S-Adenosyl-L-methionine + 2-Demethylmenaquinol 8 → H+ + S-Adenosyl-homocysteine + Menaquinol 8 | cytosol | 2.1.1.163 | - | -
RXN-9220 | S-Adenosyl-L-methionine + 2-[(2E,6E,10E,14E,18E)-3,7,11,15,19,23-hexamethyltetracosa-2,6,10,14,18,22-hexaen-1-yl]naphthalene-1,4-diol → H+ + S-Adenosyl-homocysteine + Menaquinol6 | cytosol | 2.1.1.163 | - | -